Cardiolipin Biosynthesis CL(8:0/12:0/a-15:0/i-15:0) (SMP0668270)

Organism: Rattus norvegicus
Category: Metabolite Pathway / Metabolic
Propagated by homology from SMP0227272

Summary
Cardiolipin (CL) is an important component of the inner mitochondrial membrane where it constitutes about 20% of the total lipid composition. It is essential for the optimal function of numerous enzymes that are involved in mitochondrial energy metabolism (Wikipedia). Cardiolipin biosynthesis occurs mainly in the mitochondria, but there also exists an alternative synthesis route for CDP-diacylglycerol that takes place in the endoplasmic reticulum. This second route may supplement this pathway. All membrane-localized enzymes are coloured dark green in the image. First, dihydroxyacetone phosphate (or glycerone phosphate) from glycolysis is used by the cytosolic enzyme glycerol-3-phosphate dehydrogenase [NAD(+)] to synthesize sn-glycerol 3-phosphate. Second, the mitochondrial outer membrane enzyme glycerol-3-phosphate acyltransferase esterifies an acyl-group to the sn-1 position of sn-glycerol 3-phosphate to form 1-acyl-sn-glycerol 3-phosphate (lysophosphatidic acid or LPA). Third, the enzyme 1-acyl-sn-glycerol-3-phosphate acyltransferase converts LPA into phosphatidic acid (PA or 1,2-diacyl-sn-glycerol 3-phosphate) by esterifying an acyl-group to the sn-2 position of the glycerol backbone. PA is then transferred to the inner mitochondrial membrane to continue cardiolipin synthesis. Fourth, magnesium-dependent phosphatidate cytidylyltransferase catalyzes the conversion of PA into CDP-diacylglycerol. Fifth, CDP-diacylglycerol--glycerol-3-phosphate 3-phosphatidyltransferase synthesizes phosphatidylglycerophosphate (PGP). Sixth, phosphatidylglycerophosphatase and protein-tyrosine phosphatase dephosphorylates PGP to form phosphatidylglycerol (PG). Last, cardiolipin synthase catalyzes the synthesis of cardiolipin by transferring a phosphatidyl group from a second CDP-diacylglycerol to PG. It requires a divalent metal cation cofactor.

References
PMID 15057822, PMID 22673903, PMID 15489334, PMID 15632090